Propanoate metabolism in an organism or community that the file does not name
Subsystem of PC9.15_draft (dr-richard-barker/Myco_tissue_RNAseq), a genome-scale metabolic model of an organism or community that the file does not name. It holds 4 reactions and 5 genes.
The model file names no subsystems; reactions are grouped by the subsystem or pathway that their identifiers have in BiGG, VMH, KEGG or MetaCyc, so a group may be only a fragment of its pathway.

reaction | equation | compartment | EC | gene rule | PMID
rxn00741: 2-Hydroxybutyrate:NAD+ oxidoreductase | 2-Hydroxybutyrate + NAD <-> NADH + H+ + 2-Oxobutyrate | cytosol | 1.1.1.27 | KAJ8689253.1 | -
rxn00986: ATP:propanoate adenylyltransferase | ATP + Propionate -> PPi + Propionyladenylate | cytosol | 6.2.1.1, 6.2.1.17 | KAJ8701058.1 | -
rxn00675: Propionyladenylate:CoA propionyltransferase | Propionyladenylate + CoA <-> AMP + H+ + Propionyl-CoA | cytosol | 6.2.1.1, 6.2.1.17 | KAJ8701058.1 | -
rxn01710: Propane-1,3-diol:NAD+ 1-oxidoreductase | Propanal + NADH + H+ <-> Optal + NAD | cytosol | 1.1.1.1, 1.1.1.202 | KAJ8693668.1 or KAJ8699141.1 or KAJ8699142.1 | -